Methane metabolism in Bacteroides xylanisolvens
Subsystem of 371601.0 (lanl/friendlyNets), a genome-scale metabolic model of Bacteroides xylanisolvens. It holds 4 reactions and 7 genes.
The model file names no subsystems; reactions are grouped by the subsystem or pathway that their identifiers have in BiGG, VMH, KEGG or MetaCyc, so a group may be only a fragment of its pathway.

- Formaldehyde + GSH ⇌ S-(Hydroxymethyl)glutathione in the cytosol. S-(hydroxymethyl)glutathione synthase (EC 4.4.1.22), no gene assigned.
- D-fructose-6-phosphate + ATP → D-fructose-1,6-bisphosphate + ADP + H+ in the cytosol. ATP:D-fructose-6-phosphate 1-phosphotransferase (EC 2.7.1.11), encoded by UYI76387.1 or UYI74588.1 or UYI75941.1.
- H2O + D-fructose-1,6-bisphosphate → Phosphate + D-fructose-6-phosphate in the cytosol. D-Fructose-1,6-bisphosphate 1-phosphohydrolase (EC 3.1.3.11), encoded by UYI72800.1.
- D-fructose-1,6-bisphosphate ⇌ Glycerone-phosphate + Glyceraldehyde3-phosphate in the cytosol. D-fructose-1,6-bisphosphate D-glyceraldehyde-3-phosphate-lyase (glycerone-phosphate-forming) (EC 4.1.2.13), encoded by UYI76244.1 or UYI76383.1 or UYI76203.1.

Genes: UYI76387.1, UYI74588.1, UYI75941.1, UYI72800.1, UYI76244.1, UYI76383.1, UYI76203.1